A KEGG organism pathway
Organism: Mycobacterium lepraemurium (Prokaryotes > Bacteria > Actinomycetota > Mycobacterium) (part 1 of 7)
Derived from the reference map by orthology, which does not show that the pathway is active here.

Reaction sequence 1:
1) Acetyl-[acyl-carrier protein] + Malonyl-[acyl-carrier protein] <=> Acetoacetyl-[acp]. Acetyl-[acyl-carrier protein] + Malonyl-[acyl-carrier protein] <=> Acetoacetyl-[acp] + CO2 + Acyl-carrier protein (R04355, EC 2.3.1.-). Catalysed by fatty acid synthase, bacteria type: MLM_2853.
2) Acetoacetyl-[acp] <=> (3R)-3-Hydroxybutanoyl-[acyl-carrier protein]. (3R)-3-Hydroxybutanoyl-[acyl-carrier protein] + NADP+ <=> Acetoacetyl-[acp] + NADPH + H+ (R04533, EC 1.1.1.100, 2.3.1.-). Catalysed by 3-oxoacyl-[acyl-carrier protein] reductase: MLM_0464, MLM_2870, MLM_2883A, MLM_3335; fatty acid synthase, bacteria type: MLM_2853.
3) (3R)-3-Hydroxybutanoyl-[acyl-carrier protein] <=> But-2-enoyl-[acyl-carrier protein]. (3R)-3-Hydroxybutanoyl-[acyl-carrier protein] <=> But-2-enoyl-[acyl-carrier protein] + H2O (R04428, EC 2.3.1.-). Catalysed by fatty acid synthase, bacteria type: MLM_2853.
4) But-2-enoyl-[acyl-carrier protein] <=> Butyryl-[acp]. Butyryl-[acp] + NAD+ <=> But-2-enoyl-[acyl-carrier protein] + NADH + H+ (R04429, EC 2.3.1.-). Catalysed by fatty acid synthase, bacteria type: MLM_2853.
5) Butyryl-[acp] + Malonyl-[acyl-carrier protein] <=> 3-Oxohexanoyl-[acp]. Butyryl-[acp] + Malonyl-[acyl-carrier protein] <=> 3-Oxohexanoyl-[acp] + CO2 + Acyl-carrier protein (R04952, EC 2.3.1.-). Catalysed by fatty acid synthase, bacteria type: MLM_2853.
6) 3-Oxohexanoyl-[acp] <=> (3R)-3-Hydroxyhexanoyl-[acyl-carrier protein]. (3R)-3-Hydroxyhexanoyl-[acyl-carrier protein] + NADP+ <=> 3-Oxohexanoyl-[acp] + NADPH + H+ (R04953, EC 1.1.1.100, 2.3.1.-). Catalysed by 3-oxoacyl-[acyl-carrier protein] reductase: MLM_0464, MLM_2870, MLM_2883A, MLM_3335; fatty acid synthase, bacteria type: MLM_2853.
7) (3R)-3-Hydroxyhexanoyl-[acyl-carrier protein] <=> trans-Hex-2-enoyl-[acp]. (3R)-3-Hydroxyhexanoyl-[acyl-carrier protein] <=> trans-Hex-2-enoyl-[acp] + H2O (R04954, EC 2.3.1.-). Catalysed by fatty acid synthase, bacteria type: MLM_2853.
8) trans-Hex-2-enoyl-[acp] <=> Hexanoyl-[acp]. Hexanoyl-[acp] + NAD+ <=> trans-Hex-2-enoyl-[acp] + NADH + H+ (R04955, EC 2.3.1.-). Catalysed by fatty acid synthase, bacteria type: MLM_2853.
9) Hexanoyl-[acp] + Malonyl-[acyl-carrier protein] <=> 3-Oxooctanoyl-[acp]. Hexanoyl-[acp] + Malonyl-[acyl-carrier protein] <=> 3-Oxooctanoyl-[acp] + CO2 + Acyl-carrier protein (R04957, EC 2.3.1.-). Catalysed by fatty acid synthase, bacteria type: MLM_2853.
10) 3-Oxooctanoyl-[acp] <=> (3R)-3-Hydroxyoctanoyl-[acyl-carrier protein]. (3R)-3-Hydroxyoctanoyl-[acyl-carrier protein] + NADP+ <=> 3-Oxooctanoyl-[acp] + NADPH + H+ (R04536, EC 1.1.1.100, 2.3.1.-). Catalysed by 3-oxoacyl-[acyl-carrier protein] reductase: MLM_0464, MLM_2870, MLM_2883A, MLM_3335; fatty acid synthase, bacteria type: MLM_2853.
11) (3R)-3-Hydroxyoctanoyl-[acyl-carrier protein] <=> trans-Oct-2-enoyl-[acp]. (3R)-3-Hydroxyoctanoyl-[acyl-carrier protein] <=> trans-Oct-2-enoyl-[acp] + H2O (R04537, EC 2.3.1.-). Catalysed by fatty acid synthase, bacteria type: MLM_2853.
12) trans-Oct-2-enoyl-[acp] <=> Octanoyl-[acp]. Octanoyl-[acp] + NAD+ <=> trans-Oct-2-enoyl-[acp] + NADH + H+ (R04958, EC 2.3.1.-). Catalysed by fatty acid synthase, bacteria type: MLM_2853.
13) Octanoyl-[acp] + Malonyl-[acyl-carrier protein] <=> 3-Oxodecanoyl-[acp]. Octanoyl-[acp] + Malonyl-[acyl-carrier protein] <=> 3-Oxodecanoyl-[acp] + CO2 + Acyl-carrier protein (R04960, EC 2.3.1.-). Catalysed by fatty acid synthase, bacteria type: MLM_2853.
14) 3-Oxodecanoyl-[acp] <=> (3R)-3-Hydroxydecanoyl-[acyl-carrier protein]. (3R)-3-Hydroxydecanoyl-[acyl-carrier protein] + NADP+ <=> 3-Oxodecanoyl-[acp] + NADPH (R04534, EC 1.1.1.100, 2.3.1.-). Catalysed by 3-oxoacyl-[acyl-carrier protein] reductase: MLM_0464, MLM_2870, MLM_2883A, MLM_3335; fatty acid synthase, bacteria type: MLM_2853.
15) (3R)-3-Hydroxydecanoyl-[acyl-carrier protein] <=> trans-Dec-2-enoyl-[acp]. (3R)-3-Hydroxydecanoyl-[acyl-carrier protein] <=> trans-Dec-2-enoyl-[acp] + H2O (R04535, EC 2.3.1.-). Catalysed by fatty acid synthase, bacteria type: MLM_2853.
16) trans-Dec-2-enoyl-[acp] <=> Decanoyl-[acp]. Decanoyl-[acp] + NAD+ <=> trans-Dec-2-enoyl-[acp] + NADH + H+ (R04961, EC 2.3.1.-). Catalysed by fatty acid synthase, bacteria type: MLM_2853.
17) Decanoyl-[acp] + Malonyl-[acyl-carrier protein] <=> 3-Oxododecanoyl-[acp]. Decanoyl-[acp] + Malonyl-[acyl-carrier protein] <=> 3-Oxododecanoyl-[acp] + CO2 + Acyl-carrier protein (R04963, EC 2.3.1.-). Catalysed by fatty acid synthase, bacteria type: MLM_2853.
18) 3-Oxododecanoyl-[acp] <=> (3R)-3-Hydroxydodecanoyl-[acyl-carrier protein]. (3R)-3-Hydroxydodecanoyl-[acyl-carrier protein] + NADP+ <=> 3-Oxododecanoyl-[acp] + NADPH + H+ (R04964, EC 1.1.1.100, 2.3.1.-). Catalysed by 3-oxoacyl-[acyl-carrier protein] reductase: MLM_0464, MLM_2870, MLM_2883A, MLM_3335; fatty acid synthase, bacteria type: MLM_2853.
19) (3R)-3-Hydroxydodecanoyl-[acyl-carrier protein] <=> trans-Dodec-2-enoyl-[acp]. (3R)-3-Hydroxydodecanoyl-[acyl-carrier protein] <=> trans-Dodec-2-enoyl-[acp] + H2O (R04965, EC 2.3.1.-). Catalysed by fatty acid synthase, bacteria type: MLM_2853.
20) trans-Dodec-2-enoyl-[acp] <=> Dodecanoyl-[acyl-carrier protein]. Dodecanoyl-[acyl-carrier protein] + NAD+ <=> trans-Dodec-2-enoyl-[acp] + NADH + H+ (R04724, EC 2.3.1.-). Catalysed by fatty acid synthase, bacteria type: MLM_2853.
21) Dodecanoyl-[acyl-carrier protein] + Malonyl-[acyl-carrier protein] <=> 3-Oxotetradecanoyl-[acp]. Dodecanoyl-[acyl-carrier protein] + Malonyl-[acyl-carrier protein] <=> 3-Oxotetradecanoyl-[acp] + CO2 + Acyl-carrier protein (R04726, EC 2.3.1.-). Catalysed by fatty acid synthase, bacteria type: MLM_2853.
22) 3-Oxotetradecanoyl-[acp] <=> (3R)-3-Hydroxytetradecanoyl-[acyl-carrier protein]. (3R)-3-Hydroxytetradecanoyl-[acyl-carrier protein] + NADP+ <=> 3-Oxotetradecanoyl-[acp] + NADPH + H+ (R04566, EC 1.1.1.100, 2.3.1.-). Catalysed by 3-oxoacyl-[acyl-carrier protein] reductase: MLM_0464, MLM_2870, MLM_2883A, MLM_3335; fatty acid synthase, bacteria type: MLM_2853.
23) (3R)-3-Hydroxytetradecanoyl-[acyl-carrier protein] <=> trans-Tetradec-2-enoyl-[acp]. (3R)-3-Hydroxytetradecanoyl-[acyl-carrier protein] <=> trans-Tetradec-2-enoyl-[acp] + H2O (R04568, EC 2.3.1.-). Catalysed by fatty acid synthase, bacteria type: MLM_2853.
24) trans-Tetradec-2-enoyl-[acp] <=> Tetradecanoyl-[acp]. Tetradecanoyl-[acp] + NAD+ <=> trans-Tetradec-2-enoyl-[acp] + NADH + H+ (R04966, EC 2.3.1.-). Catalysed by fatty acid synthase, bacteria type: MLM_2853.
25) Tetradecanoyl-[acp] + Malonyl-[acyl-carrier protein] <=> 3-Oxohexadecanoyl-[acp]. Tetradecanoyl-[acp] + Malonyl-[acyl-carrier protein] <=> 3-Oxohexadecanoyl-[acp] + CO2 + Acyl-carrier protein (R04968, EC 2.3.1.-). Catalysed by fatty acid synthase, bacteria type: MLM_2853.
26) 3-Oxohexadecanoyl-[acp] <=> (3R)-3-Hydroxypalmitoyl-[acyl-carrier protein]. (3R)-3-Hydroxypalmitoyl-[acyl-carrier protein] + NADP+ <=> 3-Oxohexadecanoyl-[acp] + NADPH + H+ (R04543, EC 1.1.1.100, 2.3.1.-). Catalysed by 3-oxoacyl-[acyl-carrier protein] reductase: MLM_0464, MLM_2870, MLM_2883A, MLM_3335; fatty acid synthase, bacteria type: MLM_2853.
27) (3R)-3-Hydroxypalmitoyl-[acyl-carrier protein] <=> trans-Hexadec-2-enoyl-[acp]. (3R)-3-Hydroxypalmitoyl-[acyl-carrier protein] <=> trans-Hexadec-2-enoyl-[acp] + H2O (R04544, EC 2.3.1.-). Catalysed by fatty acid synthase, bacteria type: MLM_2853.
28) trans-Hexadec-2-enoyl-[acp] <=> Hexadecanoyl-[acp]. Hexadecanoyl-[acp] + NAD+ <=> trans-Hexadec-2-enoyl-[acp] + NADH + H+ (R04969, EC 2.3.1.-). Catalysed by fatty acid synthase, bacteria type: MLM_2853.

Reaction sequence 2 (genes listed for only part of it):
1) Palmitoyl-CoA <=> trans-Hexadec-2-enoyl-CoA. Palmitoyl-CoA + FAD <=> trans-Hexadec-2-enoyl-CoA + FADH2 (R01279, EC 1.3.8.7, 1.3.8.8). Catalysed by acyl-CoA dehydrogenase: MLM_0332, MLM_3154, MLM_3220; long-chain-acyl-CoA dehydrogenase: MLM_1501.
2) trans-Hexadec-2-enoyl-CoA <=> (S)-3-Hydroxyhexadecanoyl-CoA. (S)-3-Hydroxyhexadecanoyl-CoA <=> trans-Hexadec-2-enoyl-CoA + H2O (R04738, EC 4.2.1.17). Catalysed by enoyl-CoA hydratase: MLM_1142, MLM_1769, MLM_3127; 3-hydroxyacyl-CoA dehydrogenase / enoyl-CoA hydratase / 3-hydroxybutyryl-CoA epimerase: MLM_0939.
3) (S)-3-Hydroxyhexadecanoyl-CoA <=> 3-Oxopalmitoyl-CoA. (S)-3-Hydroxyhexadecanoyl-CoA + NAD+ <=> 3-Oxopalmitoyl-CoA + NADH + H+ (R04737, EC 1.1.1.35). Catalysed by 3-hydroxyacyl-CoA dehydrogenase / enoyl-CoA hydratase / 3-hydroxybutyryl-CoA epimerase: MLM_0939.
4) 3-Oxopalmitoyl-CoA <=> Tetradecanoyl-CoA + Acetyl-CoA. Tetradecanoyl-CoA + Acetyl-CoA <=> CoA + 3-Oxopalmitoyl-CoA (R03991, EC 2.3.1.16). Catalysed by acetyl-CoA acyltransferase: MLM_0748, MLM_0759, MLM_1867, MLM_1421.
5) Tetradecanoyl-CoA <=> trans-Tetradec-2-enoyl-CoA. Tetradecanoyl-CoA + FAD <=> trans-Tetradec-2-enoyl-CoA + FADH2 (R03990, EC 1.3.8.7, 1.3.8.8). Catalysed by acyl-CoA dehydrogenase: MLM_0332, MLM_3154, MLM_3220; long-chain-acyl-CoA dehydrogenase: MLM_1501.
6) trans-Tetradec-2-enoyl-CoA <=> (S)-3-Hydroxytetradecanoyl-CoA. (S)-3-Hydroxytetradecanoyl-CoA <=> trans-Tetradec-2-enoyl-CoA + H2O (R04740, EC 4.2.1.17). Catalysed by enoyl-CoA hydratase: MLM_1142, MLM_1769, MLM_3127; 3-hydroxyacyl-CoA dehydrogenase / enoyl-CoA hydratase / 3-hydroxybutyryl-CoA epimerase: MLM_0939.
7) (S)-3-Hydroxytetradecanoyl-CoA <=> 3-Oxotetradecanoyl-CoA. (S)-3-Hydroxytetradecanoyl-CoA + NAD+ <=> 3-Oxotetradecanoyl-CoA + NADH (R04739, EC 1.1.1.35). Catalysed by 3-hydroxyacyl-CoA dehydrogenase / enoyl-CoA hydratase / 3-hydroxybutyryl-CoA epimerase: MLM_0939.
8) 3-Oxotetradecanoyl-CoA <=> Lauroyl-CoA + Acetyl-CoA. Lauroyl-CoA + Acetyl-CoA <=> CoA + 3-Oxotetradecanoyl-CoA (R03858, EC 2.3.1.16). Catalysed by acetyl-CoA acyltransferase: MLM_0748, MLM_0759, MLM_1867, MLM_1421.
9) Lauroyl-CoA <=> 2-trans-Dodecenoyl-CoA. Lauroyl-CoA + FAD <=> 2-trans-Dodecenoyl-CoA + FADH2 (R03857, EC 1.3.8.7, 1.3.8.8). Catalysed by acyl-CoA dehydrogenase: MLM_0332, MLM_3154, MLM_3220; long-chain-acyl-CoA dehydrogenase: MLM_1501.
10) 2-trans-Dodecenoyl-CoA <=> (S)-3-Hydroxydodecanoyl-CoA. (S)-3-Hydroxydodecanoyl-CoA <=> 2-trans-Dodecenoyl-CoA + H2O (R04170, EC 4.2.1.17). Catalysed by enoyl-CoA hydratase: MLM_1142, MLM_1769, MLM_3127; 3-hydroxyacyl-CoA dehydrogenase / enoyl-CoA hydratase / 3-hydroxybutyryl-CoA epimerase: MLM_0939.
11) (S)-3-Hydroxydodecanoyl-CoA <=> 3-Oxododecanoyl-CoA. (S)-3-Hydroxydodecanoyl-CoA + NAD+ <=> 3-Oxododecanoyl-CoA + NADH + H+ (R04741, EC 1.1.1.35). Catalysed by 3-hydroxyacyl-CoA dehydrogenase / enoyl-CoA hydratase / 3-hydroxybutyryl-CoA epimerase: MLM_0939.
12) 3-Oxododecanoyl-CoA <=> Decanoyl-CoA + Acetyl-CoA. Decanoyl-CoA + Acetyl-CoA <=> CoA + 3-Oxododecanoyl-CoA (R04742, EC 2.3.1.16). Catalysed by acetyl-CoA acyltransferase: MLM_0748, MLM_0759, MLM_1867, MLM_1421.
13) Decanoyl-CoA <=> trans-Dec-2-enoyl-CoA. Decanoyl-CoA + FAD <=> trans-Dec-2-enoyl-CoA + FADH2 (R04754, EC 1.3.8.7, 1.3.8.8). Catalysed by acyl-CoA dehydrogenase: MLM_0332, MLM_3154, MLM_3220; long-chain-acyl-CoA dehydrogenase: MLM_1501.
14) trans-Dec-2-enoyl-CoA <=> (S)-Hydroxydecanoyl-CoA. (S)-Hydroxydecanoyl-CoA <=> trans-Dec-2-enoyl-CoA + H2O (R04744, EC 4.2.1.17). Catalysed by enoyl-CoA hydratase: MLM_1142, MLM_1769, MLM_3127; 3-hydroxyacyl-CoA dehydrogenase / enoyl-CoA hydratase / 3-hydroxybutyryl-CoA epimerase: MLM_0939.
15) (S)-Hydroxydecanoyl-CoA <=> 3-Oxodecanoyl-CoA. Reaction R04743. No gene is listed for this step.
16) 3-Oxodecanoyl-CoA <=> Octanoyl-CoA + Acetyl-CoA. Octanoyl-CoA + Acetyl-CoA <=> CoA + 3-Oxodecanoyl-CoA (R03778, EC 2.3.1.16). Catalysed by acetyl-CoA acyltransferase: MLM_0748, MLM_0759, MLM_1867, MLM_1421.
17) Octanoyl-CoA <=> trans-Oct-2-enoyl-CoA. Octanoyl-CoA + FAD <=> trans-Oct-2-enoyl-CoA + FADH2 (R03777, EC 1.3.8.7, 1.3.8.8). Catalysed by acyl-CoA dehydrogenase: MLM_0332, MLM_3154, MLM_3220; long-chain-acyl-CoA dehydrogenase: MLM_1501.
18) trans-Oct-2-enoyl-CoA <=> (S)-3-Hydroxyoctanoyl-CoA. (S)-3-Hydroxyoctanoyl-CoA <=> trans-Oct-2-enoyl-CoA + H2O (R04746, EC 4.2.1.17). Catalysed by enoyl-CoA hydratase: MLM_1142, MLM_1769, MLM_3127; 3-hydroxyacyl-CoA dehydrogenase / enoyl-CoA hydratase / 3-hydroxybutyryl-CoA epimerase: MLM_0939.
19) (S)-3-Hydroxyoctanoyl-CoA <=> 3-Oxooctanoyl-CoA. (S)-3-Hydroxyoctanoyl-CoA + NAD+ <=> 3-Oxooctanoyl-CoA + NADH + H+ (R04745, EC 1.1.1.35). Catalysed by 3-hydroxyacyl-CoA dehydrogenase / enoyl-CoA hydratase / 3-hydroxybutyryl-CoA epimerase: MLM_0939.
20) 3-Oxooctanoyl-CoA <=> Hexanoyl-CoA + Acetyl-CoA. Hexanoyl-CoA + Acetyl-CoA <=> CoA + 3-Oxooctanoyl-CoA (R04747, EC 2.3.1.16). Catalysed by acetyl-CoA acyltransferase: MLM_0748, MLM_0759, MLM_1867, MLM_1421.
21) Hexanoyl-CoA <=> trans-Hex-2-enoyl-CoA. Hexanoyl-CoA + FAD <=> trans-Hex-2-enoyl-CoA + FADH2 (R04751, EC 1.3.8.7, 1.3.8.8). Catalysed by acyl-CoA dehydrogenase: MLM_0332, MLM_3154, MLM_3220; long-chain-acyl-CoA dehydrogenase: MLM_1501.
22) trans-Hex-2-enoyl-CoA <=> (S)-Hydroxyhexanoyl-CoA. (S)-Hydroxyhexanoyl-CoA <=> trans-Hex-2-enoyl-CoA + H2O (R04749, EC 4.2.1.17). Catalysed by enoyl-CoA hydratase: MLM_1142, MLM_1769, MLM_3127; 3-hydroxyacyl-CoA dehydrogenase / enoyl-CoA hydratase / 3-hydroxybutyryl-CoA epimerase: MLM_0939.
23) (S)-Hydroxyhexanoyl-CoA <=> 3-Oxohexanoyl-CoA. (S)-Hydroxyhexanoyl-CoA + NAD+ <=> 3-Oxohexanoyl-CoA + NADH + H+ (R04748, EC 1.1.1.35). Catalysed by 3-hydroxyacyl-CoA dehydrogenase / enoyl-CoA hydratase / 3-hydroxybutyryl-CoA epimerase: MLM_0939.
24) 3-Oxohexanoyl-CoA <=> Butanoyl-CoA + Acetyl-CoA. Acetyl-CoA + Butanoyl-CoA <=> CoA + 3-Oxohexanoyl-CoA (R01177, EC 2.3.1.16, 2.3.1.9). Catalysed by acetyl-CoA C-acetyltransferase: MLM_0465, MLM_0748, MLM_0759, MLM_0779, MLM_0938, MLM_1145, MLM_1867, MLM_2288; acetyl-CoA acyltransferase: MLM_0748, MLM_0759, MLM_1867, MLM_1421.
25) Butanoyl-CoA <=> Crotonoyl-CoA. Butanoyl-CoA + FAD <=> FADH2 + Crotonoyl-CoA (R01175, EC 1.3.8.7). Catalysed by acyl-CoA dehydrogenase: MLM_0332, MLM_3154, MLM_3220.
26) Crotonoyl-CoA <=> (S)-3-Hydroxybutanoyl-CoA. (S)-3-Hydroxybutanoyl-CoA <=> Crotonoyl-CoA + H2O (R03026, EC 4.2.1.17). Catalysed by enoyl-CoA hydratase: MLM_1142, MLM_1769, MLM_3127; 3-hydroxyacyl-CoA dehydrogenase / enoyl-CoA hydratase / 3-hydroxybutyryl-CoA epimerase: MLM_0939.
27) (S)-3-Hydroxybutanoyl-CoA <=> Acetoacetyl-CoA. (S)-3-Hydroxybutanoyl-CoA + NAD+ <=> Acetoacetyl-CoA + NADH + H+ (R01975, EC 1.1.1.35). Catalysed by 3-hydroxyacyl-CoA dehydrogenase / enoyl-CoA hydratase / 3-hydroxybutyryl-CoA epimerase: MLM_0939.
28) Acetoacetyl-CoA <=> Acetyl-CoA. 2 Acetyl-CoA <=> CoA + Acetoacetyl-CoA (R00238, EC 2.3.1.16, 2.3.1.9). Catalysed by acetyl-CoA C-acetyltransferase: MLM_0465, MLM_0748, MLM_0759, MLM_0779, MLM_0938, MLM_1145, MLM_1867, MLM_2288; acetyl-CoA acyltransferase: MLM_0748, MLM_0759, MLM_1867, MLM_1421.

Reaction sequence 3:
1) Acetyl-CoA <=> Malonyl-CoA. ATP + Acetyl-CoA + HCO3- <=> ADP + Orthophosphate + Malonyl-CoA (R00742, EC 6.4.1.2). Catalysed by acetyl-CoA carboxylase biotin carboxyl carrier protein: MLM_3329; acetyl-CoA/propionyl-CoA/long-chain acyl-CoA carboxylase, biotin carboxylase, biotin carboxyl carrier protein: MLM_3415; acetyl-CoA/propionyl-CoA carboxylase carboxyl transferase subunit: MLM_1919.
2) Malonyl-CoA + Acyl-carrier protein <=> Malonyl-[acyl-carrier protein]. Malonyl-CoA + Acyl-carrier protein <=> CoA + Malonyl-[acyl-carrier protein] (R01626, EC 2.3.1.39, 2.3.1.-). Catalysed by [acyl-carrier-protein] S-malonyltransferase: MLM_1923, MLM_3668; fatty acid synthase, bacteria type: MLM_2853.
3) Long-chain acyl-CoA + Malonyl-[acyl-carrier protein] => Long-chain 3-oxoacyl-[acyl-carrier protein]. Long-chain acyl-CoA + Malonyl-[acyl-carrier protein] <=> Long-chain 3-oxoacyl-[acyl-carrier protein] + CoA + CO2 (R13257, EC 2.3.1.301). Catalysed by mycobacterial beta-ketoacyl-[acyl-carrier protein] synthase III: MLM_3777.
4) From the product of step 2: Long-chain acyl-[acyl-carrier protein] + Malonyl-[acyl-carrier protein] => Long-chain 3-oxoacyl-[acyl-carrier protein]. Long-chain acyl-[acyl-carrier protein] + Malonyl-[acyl-carrier protein] <=> Long-chain 3-oxoacyl-[acyl-carrier protein] + CO2 + Acyl-carrier protein (R13258, EC 2.3.1.293). Catalysed by meromycolic acid 3-oxoacyl-[acyl-carrier protein] synthase I: MLM_1921.
5) Long-chain 3-oxoacyl-[acyl-carrier protein] => Long-chain (3R)-3-hydroxyacyl-[acyl-carrier protein]. Long-chain (3R)-3-hydroxyacyl-[acyl-carrier protein] + NADP+ <=> Long-chain 3-oxoacyl-[acyl-carrier protein] + NADPH + H+ (R13259, EC 1.1.1.-). Catalysed by meromycolic acid 3-oxoacyl-[acyl-carrier protein] reductase: MLM_1779.
6) Long-chain (3R)-3-hydroxyacyl-[acyl-carrier protein] => Long-chain trans-2-enoyl-[acyl-carrier protein]. Long-chain (3R)-3-hydroxyacyl-[acyl-carrier protein] <=> Long-chain trans-2-enoyl-[acyl-carrier protein] + H2O (R13260, EC 4.2.1.-). Catalysed by meromycolic acid (3R)-3-hydroxyacyl-[acyl-carrier protein] dehydratase HadA: MLM_3686; meromycolic acid (3R)-3-hydroxyacyl-[acyl-carrier protein] dehydratase HadB: MLM_3685.
7) Long-chain trans-2-enoyl-[acyl-carrier protein] => Long-chain acyl-[acyl-carrier protein]. Long-chain acyl-[acyl-carrier protein] + NAD+ <=> Long-chain trans-2-enoyl-[acyl-carrier protein] + NADH + H+ (R13261, EC 1.3.1.118). Catalysed by meromycolic acid enoyl-[acyl-carrier protein] reductase: MLM_1780.
8) From the product of step 2: Very-long-chain acyl-[acyl-carrier protein] + Malonyl-[acyl-carrier protein] => Very-long-chain 3-oxoacyl-[acyl-carrier protein]. Very-long-chain acyl-[acyl-carrier protein] + Malonyl-[acyl-carrier protein] <=> Very-long-chain 3-oxoacyl-[acyl-carrier protein] + CO2 + Acyl-carrier protein (R13262, EC 2.3.1.293). Catalysed by meromycolic acid 3-oxoacyl-[acyl-carrier protein] synthase I: MLM_1921.
9) Very-long-chain 3-oxoacyl-[acyl-carrier protein] => Very-long-chain (3R)-3-hydroxyacyl-[acyl-carrier protein]. Very-long-chain (3R)-3-hydroxyacyl-[acyl-carrier protein] + NADP+ <=> Very-long-chain 3-oxoacyl-[acyl-carrier protein] + NADPH + H+ (R13263, EC 1.1.1.-). Catalysed by meromycolic acid 3-oxoacyl-[acyl-carrier protein] reductase: MLM_1779.
10) Very-long-chain (3R)-3-hydroxyacyl-[acyl-carrier protein] => Very-long-chain trans-2-enoyl-[acyl-carrier protein]. Very-long-chain (3R)-3-hydroxyacyl-[acyl-carrier protein] <=> Very-long-chain trans-2-enoyl-[acyl-carrier protein] + H2O (R13264, EC 4.2.1.-). Catalysed by meromycolic acid (3R)-3-hydroxyacyl-[acyl-carrier protein] dehydratase HadA: MLM_3686; meromycolic acid (3R)-3-hydroxyacyl-[acyl-carrier protein] dehydratase HadB: MLM_3685.
11) Very-long-chain trans-2-enoyl-[acyl-carrier protein] => Very-long-chain acyl-[acyl-carrier protein]. Very-long-chain acyl-[acyl-carrier protein] + NAD+ <=> Very-long-chain trans-2-enoyl-[acyl-carrier protein] + NADH + H+ (R13265, EC 1.3.1.118). Catalysed by meromycolic acid enoyl-[acyl-carrier protein] reductase: MLM_1780.
12) From the product of step 2: Ultra-long-chain mono-unsaturated acyl-[acyl-carrier protein] + Malonyl-[acyl-carrier protein] <=> Ultra-long-chain mono-unsaturated 3-oxo-fatty acyl-[acyl-carrier protein]. Ultra-long-chain mono-unsaturated acyl-[acyl-carrier protein] + Malonyl-[acyl-carrier protein] <=> Ultra-long-chain mono-unsaturated 3-oxo-fatty acyl-[acyl-carrier protein] + CO2 + Acyl-carrier protein (R13266, EC 2.3.1.293). Catalysed by meromycolic acid 3-oxoacyl-[acyl-carrier protein] synthase I: MLM_1921.
13) Ultra-long-chain mono-unsaturated 3-oxo-fatty acyl-[acyl-carrier protein] <=> Ultra-long-chain mono-unsaturated (3R)-3-hydroxyacyl-[acyl-carrier protein]. Ultra-long-chain mono-unsaturated (3R)-3-hydroxyacyl-[acyl-carrier protein] + NADP+ <=> Ultra-long-chain mono-unsaturated 3-oxo-fatty acyl-[acyl-carrier protein] + NADPH + H+ (R13267, EC 1.1.1.-). Catalysed by meromycolic acid 3-oxoacyl-[acyl-carrier protein] reductase: MLM_1779.
14) Ultra-long-chain mono-unsaturated (3R)-3-hydroxyacyl-[acyl-carrier protein] <=> Ultra-long-chain mono-unsaturated trans-2-enoyl-[acyl-carrier protein]. Ultra-long-chain mono-unsaturated (3R)-3-hydroxyacyl-[acyl-carrier protein] <=> Ultra-long-chain mono-unsaturated trans-2-enoyl-[acyl-carrier protein] + H2O (R13268, EC 4.2.1.-). Catalysed by meromycolic acid (3R)-3-hydroxyacyl-[acyl-carrier protein] dehydratase HadA: MLM_3686; meromycolic acid (3R)-3-hydroxyacyl-[acyl-carrier protein] dehydratase HadB: MLM_3685.
15) Ultra-long-chain mono-unsaturated trans-2-enoyl-[acyl-carrier protein] <=> Ultra-long-chain mono-unsaturated acyl-[acyl-carrier protein]. Ultra-long-chain mono-unsaturated acyl-[acyl-carrier protein] + NAD+ <=> Ultra-long-chain mono-unsaturated trans-2-enoyl-[acyl-carrier protein] + NADH + H+ (R13269, EC 1.3.1.118). Catalysed by meromycolic acid enoyl-[acyl-carrier protein] reductase: MLM_1780.
16) From the product of step 2: Ultra-long-chain di-unsaturated acyl-[acyl-carrier protein] + Malonyl-[acyl-carrier protein] <=> Ultra-long-chain di-unsaturated 3-oxo-fatty acyl-[acyl-carrier protein]. Ultra-long-chain di-unsaturated acyl-[acyl-carrier protein] + Malonyl-[acyl-carrier protein] <=> Ultra-long-chain di-unsaturated 3-oxo-fatty acyl-[acyl-carrier protein] + CO2 + Acyl-carrier protein (R13270, EC 2.3.1.294). Catalysed by meromycolic acid 3-oxoacyl-[acyl-carrier protein] synthase II: MLM_1920, MLM_3503.
17) Ultra-long-chain di-unsaturated 3-oxo-fatty acyl-[acyl-carrier protein] <=> Ultra-long-chain di-unsaturated (3R)-3-hydroxyacyl-[acyl-carrier protein]. Ultra-long-chain di-unsaturated (3R)-3-hydroxyacyl-[acyl-carrier protein] + NADP+ <=> Ultra-long-chain di-unsaturated 3-oxo-fatty acyl-[acyl-carrier protein] + NADPH + H+ (R13271, EC 1.1.1.-). Catalysed by meromycolic acid 3-oxoacyl-[acyl-carrier protein] reductase: MLM_1779.
18) Ultra-long-chain di-unsaturated (3R)-3-hydroxyacyl-[acyl-carrier protein] <=> Ultra-long-chain di-unsaturated trans-2-enoyl-[acyl-carrier protein]. Ultra-long-chain di-unsaturated (3R)-3-hydroxyacyl-[acyl-carrier protein] <=> Ultra-long-chain di-unsaturated trans-2-enoyl-[acyl-carrier protein] + H2O (R13272, EC 4.2.1.-). Catalysed by meromycolic acid (3R)-3-hydroxyacyl-[acyl-carrier protein] dehydratase HadB: MLM_3685; meromycolic acid (3R)-3-hydroxyacyl-[acyl-carrier protein] dehydratase HadC: MLM_3684; meromycolic acid (3R)-3-hydroxyacyl-[acyl-carrier protein] dehydratase HadD: MLM_3812.
19) Ultra-long-chain di-unsaturated trans-2-enoyl-[acyl-carrier protein] <=> Ultra-long-chain di-unsaturated acyl-[acyl-carrier protein]. Ultra-long-chain di-unsaturated acyl-[acyl-carrier protein] + NAD+ <=> Ultra-long-chain di-unsaturated trans-2-enoyl-[acyl-carrier protein] + NADH + H+ (R13273, EC 1.3.1.118). Catalysed by meromycolic acid enoyl-[acyl-carrier protein] reductase: MLM_1780.

Reaction sequence 4:
1) 5-Phospho-alpha-D-ribose 1-diphosphate + L-Glutamine <=> 5-Phosphoribosylamine. 5-Phosphoribosylamine + Diphosphate + L-Glutamate <=> L-Glutamine + 5-Phospho-alpha-D-ribose 1-diphosphate + H2O (R01072, EC 2.4.2.14). Catalysed by amidophosphoribosyltransferase: MLM_0870.
2) 5-Phosphoribosylamine <=> 5'-Phosphoribosylglycinamide. ATP + 5-Phosphoribosylamine + Glycine <=> ADP + Orthophosphate + 5'-Phosphoribosylglycinamide (R04144, EC 6.3.4.13). Catalysed by phosphoribosylamine---glycine ligase: MLM_0839.
3) 5'-Phosphoribosylglycinamide <=> 5'-Phosphoribosyl-N-formylglycinamide. 10-Formyltetrahydrofolate + 5'-Phosphoribosylglycinamide <=> Tetrahydrofolate + 5'-Phosphoribosyl-N-formylglycinamide (R04325, EC 2.1.2.2). Catalysed by phosphoribosylglycinamide formyltransferase 1: MLM_1032. Alternatively: Formate + ATP + 5'-Phosphoribosylglycinamide <=> ADP + Orthophosphate + 5'-Phosphoribosyl-N-formylglycinamide (R06974, EC 6.3.1.21). Catalysed by phosphoribosylglycinamide formyltransferase 2: MLM_3939.
4) 5'-Phosphoribosyl-N-formylglycinamide <=> 2-(Formamido)-N1-(5'-phosphoribosyl)acetamidine. ATP + 5'-Phosphoribosyl-N-formylglycinamide + L-Glutamine + H2O <=> ADP + Orthophosphate + 2-(Formamido)-N1-(5'-phosphoribosyl)acetamidine + L-Glutamate (R04463, EC 6.3.5.3). Catalysed by phosphoribosylformylglycinamidine synthase subunit PurS: MLM_0856; phosphoribosylformylglycinamidine synthase subunit PurQ / glutaminase: MLM_0857; phosphoribosylformylglycinamidine synthase subunit PurL: MLM_0867.
5) 2-(Formamido)-N1-(5'-phosphoribosyl)acetamidine <=> Aminoimidazole ribotide. ATP + 2-(Formamido)-N1-(5'-phosphoribosyl)acetamidine <=> ADP + Orthophosphate + Aminoimidazole ribotide (R04208, EC 6.3.3.1). Catalysed by phosphoribosylformylglycinamidine cyclo-ligase: MLM_0871.
6) Aminoimidazole ribotide <=> 5-Carboxyamino-1-(5-phospho-D-ribosyl)imidazole. ATP + Aminoimidazole ribotide + HCO3- <=> ADP + Orthophosphate + 5-Carboxyamino-1-(5-phospho-D-ribosyl)imidazole (R07404, EC 6.3.4.18). Catalysed by 5-(carboxyamino)imidazole ribonucleotide synthase: MLM_3404.
7) 5-Carboxyamino-1-(5-phospho-D-ribosyl)imidazole <=> 1-(5-Phospho-D-ribosyl)-5-amino-4-imidazolecarboxylate (R07405, EC 5.4.99.18). Catalysed by 5-(carboxyamino)imidazole ribonucleotide mutase: MLM_3403.
8) 1-(5-Phospho-D-ribosyl)-5-amino-4-imidazolecarboxylate <=> 1-(5'-Phosphoribosyl)-5-amino-4-(N-succinocarboxamide)-imidazole. ATP + 1-(5-Phospho-D-ribosyl)-5-amino-4-imidazolecarboxylate + L-Aspartate <=> ADP + Orthophosphate + 1-(5'-Phosphoribosyl)-5-amino-4-(N-succinocarboxamide)-imidazole (R04591, EC 6.3.2.6). Catalysed by phosphoribosylaminoimidazole-succinocarboxamide synthase: MLM_0847.
9) 1-(5'-Phosphoribosyl)-5-amino-4-(N-succinocarboxamide)-imidazole <=> 1-(5'-Phosphoribosyl)-5-amino-4-imidazolecarboxamide. 1-(5'-Phosphoribosyl)-5-amino-4-(N-succinocarboxamide)-imidazole <=> Fumarate + 1-(5'-Phosphoribosyl)-5-amino-4-imidazolecarboxamide (R04559, EC 4.3.2.2). Catalysed by adenylosuccinate lyase: MLM_0844.
10) 1-(5'-Phosphoribosyl)-5-amino-4-imidazolecarboxamide <=> 1-(5'-Phosphoribosyl)-5-formamido-4-imidazolecarboxamide. 10-Formyltetrahydrofolate + 1-(5'-Phosphoribosyl)-5-amino-4-imidazolecarboxamide <=> Tetrahydrofolate + 1-(5'-Phosphoribosyl)-5-formamido-4-imidazolecarboxamide (R04560, EC 2.1.2.3). Catalysed by phosphoribosylaminoimidazolecarboxamide formyltransferase / IMP cyclohydrolase: MLM_1033.
11) 1-(5'-Phosphoribosyl)-5-formamido-4-imidazolecarboxamide <=> IMP. IMP + H2O <=> 1-(5'-Phosphoribosyl)-5-formamido-4-imidazolecarboxamide (R01127, EC 3.5.4.10). Catalysed by phosphoribosylaminoimidazolecarboxamide formyltransferase / IMP cyclohydrolase: MLM_1033.

Reaction sequence 5:
1) beta-D-Glucose 6-phosphate <=> D-Glucono-1,5-lactone 6-phosphate. beta-D-Glucose 6-phosphate + NADP+ <=> D-Glucono-1,5-lactone 6-phosphate + NADPH + H+ (R02736, EC 1.1.1.363, 1.1.1.49). Catalysed by glucose-6-phosphate 1-dehydrogenase: MLM_1190, MLM_1747. Alternatively: beta-D-Glucose 6-phosphate + NAD+ <=> D-Glucono-1,5-lactone 6-phosphate + NADH + H+ (R10907, EC 1.1.1.363). Catalysed by glucose-6-phosphate 1-dehydrogenase: MLM_1190, MLM_1747.
2) D-Glucono-1,5-lactone 6-phosphate <=> 6-Phospho-D-gluconate. D-Glucono-1,5-lactone 6-phosphate + H2O <=> 6-Phospho-D-gluconate (R02035, EC 3.1.1.31). Catalysed by 6-phosphogluconolactonase: MLM_1745.
3) 6-Phospho-D-gluconate <=> D-Ribulose 5-phosphate. 6-Phospho-D-gluconate + NADP+ <=> D-Ribulose 5-phosphate + CO2 + NADPH + H+ (R01528, EC 1.1.1.44). Catalysed by 6-phosphogluconate dehydrogenase: MLM_1191, MLM_2309. Alternatively: 6-Phospho-D-gluconate + NAD+ <=> D-Ribulose 5-phosphate + CO2 + NADH + H+ (R10221, EC 1.1.1.343). Catalysed by 6-phosphogluconate dehydrogenase: MLM_1191, MLM_2309.
4) D-Ribulose 5-phosphate <=> D-Xylulose 5-phosphate (R01529, EC 5.1.3.1). Catalysed by ribulose-phosphate 3-epimerase: MLM_1716.
5) From the product of step 3: D-Ribulose 5-phosphate <=> D-Ribose 5-phosphate. D-Ribose 5-phosphate <=> D-Ribulose 5-phosphate (R01056, EC 5.3.1.6). Catalysed by ribose 5-phosphate isomerase B: MLM_2804.
6) D-Ribose 5-phosphate + D-Xylulose 5-phosphate <=> Sedoheptulose 7-phosphate + D-Glyceraldehyde 3-phosphate. Sedoheptulose 7-phosphate + D-Glyceraldehyde 3-phosphate <=> D-Ribose 5-phosphate + D-Xylulose 5-phosphate (R01641, EC 2.2.1.1). Catalysed by transketolase: MLM_1749.
7) Sedoheptulose 7-phosphate + D-Glyceraldehyde 3-phosphate <=> D-Erythrose 4-phosphate + D-Fructose 6-phosphate (R08575, EC 2.2.1.2). Catalysed by transaldolase: MLM_1748.
8) D-Erythrose 4-phosphate + D-Xylulose 5-phosphate <=> D-Fructose 6-phosphate + D-Glyceraldehyde 3-phosphate. D-Fructose 6-phosphate + D-Glyceraldehyde 3-phosphate <=> D-Erythrose 4-phosphate + D-Xylulose 5-phosphate (R01067, EC 2.2.1.1). Catalysed by transketolase: MLM_1749.
9) D-Fructose 6-phosphate <=> alpha-D-Glucose 6-phosphate. alpha-D-Glucose 6-phosphate <=> D-Fructose 6-phosphate (R13199, EC 5.3.1.9). Catalysed by glucose-6-phosphate isomerase: MLM_1019.
10) alpha-D-Glucose 6-phosphate <=> beta-D-Glucose 6-phosphate (R02739, EC 5.3.1.9). Catalysed by glucose-6-phosphate isomerase: MLM_1019.

Reaction sequence 6:
1) Pyruvate <=> (S)-2-Acetolactate. (S)-2-Acetolactate + CO2 <=> 2 Pyruvate (R00226, EC 2.2.1.6). Catalysed by acetolactate synthase I/II/III large subunit: MLM_0447, MLM_3060; acetolactate synthase I/III small subunit: MLM_3059.
2) (S)-2-Acetolactate <=> 3-Hydroxy-3-methyl-2-oxobutanoic acid (R05071, EC 1.1.1.86). Catalysed by ketol-acid reductoisomerase: MLM_3058.

This pathway is Metabolic pathways - Mycobacterium lepraemurium.
KEGG pathway mlp01100
Class: Pathway map
